Ascorbate and aldarate metabolism in Rhodoferax saidenbachensis
Subsystem of KBase model GCF_001955715.1, a genome-scale metabolic model of Rhodoferax saidenbachensis. It holds 11 reactions and 9 genes.
The model file names no subsystems; reactions are grouped by the subsystem or pathway that their identifiers have in BiGG, VMH, KEGG or MetaCyc, so a group may be only a fragment of its pathway.

1. L-Arabinono-1,4-lactone lactonohydrolase (rxn01830_c0), EC 3.1.1.15
   H2O + L-Arabinono-1,4-lactone => H+ + L-Arabinonate  (cytosol)
   Genes: RS694_RS18450

2. L-Arabinonate hydro-lyase (rxn01828_c0), EC 4.2.1.25
   L-Arabinonate => H2O + 2-Dehydro-3-deoxy-L-pentonate  (cytosol)
   Genes: RS694_RS18445

3. 2-Dehydro-3-deoxy-L-arabinonate hydro-lyase (rxn01633_c0), EC 4.2.1.141, 4.2.1.43
   2-Dehydro-3-deoxy-L-pentonate => H2O + 2,5-Dioxopentanoate  (cytosol)
   Genes: RS694_RS18415

4. L-gulono-1,4-lactone:oxygen 2-oxidoreductase (rxn02279_c0), EC 1.1.3.8
   O2 + L-Gulonolactone => H2O2 + L-xylo-Hexulonolactone  (cytosol)
   Genes: RS694_RS11785

5. rxn00449 (rxn00449_c0), EC 1.1.3.8
   L-Ascorbate + H+ <=> L-xylo-Hexulonolactone  (cytosol)
   Genes: RS694_RS11785

6. galactarate hydro-lyase (5-dehydro-4-deoxy-D-glucarate-forming) (rxn03887_c0), EC 4.2.1.42
   D-Mucic acid => H2O + 5-Dehydro-4-deoxy-D-glucarate  (cytosol)
   Genes: RS694_RS04765

7. 5-Dehydro-4-deoxy-D-glucarate tartronate-semialdehyde-lyase (rxn01990_c0), EC 4.1.2.20
   5-Dehydro-4-deoxy-D-glucarate <=> Pyruvate + Tartronate semialdehyde  (cytosol)
   Genes: RS694_RS04760

8. rxn02346 (rxn02346_c0), EC 4.1.2.20
   Pyruvate + Tartronate semialdehyde <=> 2-Dehydro-3-deoxy-D-glucarate  (cytosol)
   Genes: RS694_RS04760

9. D-glucarate hydro-lyase (rxn07845_c0), EC 4.2.1.40
   D-Glucarate => H2O + 2-Dehydro-3-deoxy-D-glucarate  (cytosol)
   Genes: RS694_RS04810 and RS694_RS04775

10. myo-Inositol:oxygen oxidoreductase (rxn00880_c0), EC 1.13.99.1
   O2 + L-Inositol => H2O + H+ + Glucuronate  (cytosol)
   Genes: RS694_RS17450

11. D-Glucarate hydro-lyase (rxn01989_c0), EC 4.2.1.40
   D-Glucarate => H2O + 5-Dehydro-4-deoxy-D-glucarate  (cytosol)
   Genes: RS694_RS04810 and RS694_RS04775